One subsystem of Path2Models BMID000000142550, a genome-scale metabolic model of Lactobacillus rhamnosus ATCC 8530: 10 reactions and 11 genes.
The model assigns no subsystems; reactions are grouped by the KEGG pathway of their KEGG reaction, so a group may be only a fragment of its pathway. Arrows are two-way because the pipeline did not curate directions.

1. acetyl-CoA:acetoacetyl-CoA C-acetyltransferase (thioester-hydrolysing, carboxymethyl-forming), EC 2.3.3.10, 4.1.3.5
   H(+) + CoA + (3S)-3-hydroxy-3-methylglutaryl-CoA(5-) <=> acetoacetyl-CoA(4-) + H2O + acetyl-CoA(4-)  (intracellular)
   Genes: LRHK_1812

2. Acetyl-CoA:acetyl-CoA C-acetyltransferase, EC 2.3.1.16, 2.3.1.9
   CoA + acetoacetyl-CoA(4-) <=> 2 acetyl-CoA(4-)  (intracellular)
   Genes: LRHK_1815

3. Acetyl-CoA:formate C-acetyltransferase, EC 1.97.1.4, 2.3.1.54
   CoA + pyruvate <=> acetyl-CoA(4-) + formate  (intracellular)
   Genes: LRHK_1310 or LRHK_1311 or LRHK_1312 or LRHK_1313

4. pyruvate:ferredoxin 2-oxidoreductase (CoA-acetylating), EC 1.2.7.-, 1.2.7.1
   H(+) + CO(2) + reduced ferredoxin + acetyl-CoA(4-) <=> CoA + oxidized ferredoxin + pyruvate  (intracellular)
   Genes: LRHK_1310 or LRHK_1311 or LRHK_1312 or LRHK_1313

5. pyruvate:pyruvate acetaldehydetransferase (decarboxylating), EC 2.2.1.6, 4.1.3.18
   H(+) + 2 pyruvate <=> CO(2) + 2-acetyllactate  (intracellular)
   Genes: LRHK_1881

6. 2-Acetolactate carboxy-lyase, EC 4.1.1.5
   H(+) + 2-acetyllactate <=> CO(2) + (R)-acetoin  (intracellular)
   Genes: LRHK_1880

7. Succinate-semialdehyde:NAD+ oxidoreductase, EC 1.2.1.16, 1.2.1.24
   2 H(+) + NADH(2-) + succinate(2-) <=> 4-oxobutanoate + H2O + NAD(+)  (intracellular)
   Genes: LRHK_2285

8. butanal:NAD+ oxidoreductase (CoA-acylating), EC 1.2.1.10, 1.2.1.57
   H(+) + NADH(2-) + butanoyl-CoA <=> butanal + CoA + NAD(+)  (intracellular)
   Genes: LRHK_753

9. Succinate-semialdehyde:NADP+ oxidoreductase, EC 1.2.1.16, 1.2.1.79
   2 H(+) + succinate(2-) + NADPH <=> 4-oxobutanoate + H2O + NADP(+)  (intracellular)
   Genes: LRHK_2285

10. Succinate:ubiquinone oxidoreductase, EC 1.3.5.1
   succinate(2-) + Ubiquinone <=> Ubiquinol + fumarate(2-)  (intracellular)
   Genes: LRHK_437

Genes: LRHK_1815, LRHK_1812, LRHK_2285, LRHK_1881, LRHK_753, LRHK_1880, LRHK_1310, LRHK_1311, LRHK_1312, LRHK_1313, LRHK_437

Subsystem: Butanoate metabolism